AGORA2 Streptococcus mutans N29: Inositol phosphate metabolism
Organism: Streptococcus mutans N29
6 reactions and 5 genes.

1. ATP:1D-Myo-Inositol-1, 3, 4, 6-Tetrakisphosphate 5-Phosphotransferase (HMR_6568), EC 2.7.1.140
   ATP + myo-inositol 1,3,4,6-tetrakisphosphate(8-) → ADP + H+ + myo-inositol 1,3,4,5,6-pentakisphosphate(10-)  (cytosol)
   Genes: SMU56_RS04045 or WP_002272827.1

2. myo-Inositol-hexakisphosphate 6-phosphohydrolase (MINOHPPH)
   H2O + myo-inositol hexakisphosphate(12-) ⇌ myo-inositol 1,3,4,5,6-pentakisphosphate(10-) + phosphate  (cytosol)
   Genes: SMU56_RS07075

3. Myo-Inositol 1-Phosphatase (MI1PP), EC 3.1.3.25
   H2O + 1D-myo-inositol 1-phosphate(2-) → myo-inositol + phosphate  (cytosol)
   Genes: SMU56_RS05830

4. Myo-Inositol 3-Phosphatase (MI3PP), EC 3.1.3.25
   H2O + 1D-myo-inositol 3-phosphate(2-) → myo-inositol + phosphate  (cytosol)
   Genes: SMU56_RS05830

5. Myo-Inositol 4-Phosphatase (MI4PP), EC 3.1.3.25
   H2O + 1D-myo-inositol 4-phosphate(2-) → myo-inositol + phosphate  (cytosol)
   Genes: SMU56_RS05830

6. ATP:1-phosphatidyl-1D-myo-inositol-4-phosphate 5-phosphotransferase (PMIPPT)
   ATP + 1-phosphatidyl-1D-myo-inositol 4-phosphate(3-) ⇌ ADP + H+ + phosphatidylinositol 4,5-bisphosphate  (cytosol)
   Genes: WP_002281374.1